One subsystem of SRR9274778.asm1 (Gibbons-Lab/2021_microbiome_course_data), a genome-scale metabolic model of an organism or community that the file does not name: 4 reactions and 3 genes.
The model file names no subsystems; reactions are grouped by the subsystem or pathway that their identifiers have in BiGG, VMH, KEGG or MetaCyc, so a group may be only a fragment of its pathway.

1. Geranylgeranyltranstransferase, EC 2.5.1.81
   Geranylgeranyl diphosphate + Isopentenyl diphosphate -> All trans Pentaprenyl diphosphate + Diphosphate  (cytosol)
   Genes: k141_131_257 or k141_35_30
   Rhea 25694, 25695; KEGG R07475; MetaNetX MNXR100137

2. Trans pentaprenyltranstransferase, EC 2.5.1.-
   Isopentenyl diphosphate + All trans Pentaprenyl diphosphate -> All trans Hexaprenyl diphosphate + Diphosphate  (cytosol)
   Genes: k141_35_30
   Rhea 22632, 22633; KEGG R05613; MetaNetX MNXR103150

3. MECDPDH4E
   2-C-methyl-D-erythritol 2,4-cyclodiphosphate + Reduced ferredoxin + H+ <-> Oxidized ferredoxin + 1-hydroxy-2-methyl-2-(E)-butenyl 4-diphosphate + H2O  (cytosol)
   Genes: k141_88_16

4. 2C-methyl-D-erythritol 2,4 cyclodiphosphate dehydratase
   2-C-methyl-D-erythritol 2,4-cyclodiphosphate + Nicotinamide adenine dinucleotide phosphate - reduced -> 1-hydroxy-2-methyl-2-(E)-butenyl 4-diphosphate + H2O + Nicotinamide adenine dinucleotide phosphate  (cytosol)
   Genes: k141_88_16
   MetaNetX MNXR101451

Subsystem: Terpenoid backbone biosynthesis